One subsystem of AGORA2 Escherichia coli 2741950, a genome-scale metabolic model of Escherichia coli 2741950, version 2.01: 12 reactions and 21 genes.

reaction | equation | compartment | EC | gene rule | PMID
D-Glutamate hydro-lyase (cyclizing) | D-Glutamate ⇌ 5-Oxo-D-proline + Water | cytosol | - | EC2741950_RS15770 | -
glutamate racemase | D-Glutamate ⇌ L-glutamate | cytosol | 5.1.1.3 | 1116009.3.4587.peg | -
4-aminobutyrate transaminase | 4-Aminobutanoate + 2-Oxoglutarate ⇌ L-glutamate + Succinic semialdehyde | cytosol | 2.6.1.19 | EC2741950_RS16180 or EC2741950_RS08895 | -
L-Alanine Transaminase | 2-Oxoglutarate + L-alanine ⇌ L-glutamate + Pyruvate | cytosol | 2.6.1.2 | 1116009.3.2805.peg | -
ATP:L-glutamate 1-phosphotransferase | ATP + L-glutamate + proton ⇌ ADP + L-Glutamyl 1-phosphate | cytosol | - | EC2741950_RS17445 or WP_000111269.1 | -
Glutamine Synthetase | ATP + L-glutamate + Ammonium → ADP + L-glutamine + proton + hydrogenphosphate | cytosol | 6.3.1.2 | 1116009.3.4481_18.peg | -
glutaminase | L-glutamine + Water → L-glutamate + Ammonium | cytosol | 1.4.1.13, 1.4.7.1, 3.5.1.2, 3.5.1.38, 4.3.3.6, 6.3.4.2, 6.3.5.2, 6.3.5.4, 6.3.5.5 | 1116009.3.1943.peg or 1116009.3.820.peg | -
Glutamate Decarboxylase | L-glutamate + proton → 4-Aminobutanoate + Carbon dioxide | cytosol | 4.1.1.15 | EC2741950_RS09760 or (WP_001295380.1 or WP_000978651.1) | -
L-Glutamate:NADP+ oxidoreductase (transaminating) | 2 L-glutamate + Nicotinamide adenine dinucleotide phosphate ⇌ 2-Oxoglutarate + L-glutamine + proton + Nicotinamide adenine dinucleotide phosphate - reduced | cytosol | 1.4.1.13 | EC2741950_RS19315 and (EC2741950_RS19320 or EC2741950_RS15835) | -
glutamate synthase (NADH2) | 2-Oxoglutarate + L-glutamine + proton + Nicotinamide adenine dinucleotide - reduced → 2 L-glutamate + Nicotinamide adenine dinucleotide | cytosol | 1.4.1.13 | 1116009.3.2962_2.peg or 1116009.3.3404_2.peg or 1116009.3.3827_1.peg or 1116009.3.3828_2.peg | -
1-pyrroline-5-carboxylate dehydrogenase | 1-Pyrroline-5-carboxylate + 2 Water + Nicotinamide adenine dinucleotide → L-glutamate + proton + Nicotinamide adenine dinucleotide - reduced | cytosol | 1.5.1.12 | EC2741950_RS07060 | -
1-pyrroline-5-carboxylate dehydrogenase | L-Glutamate 5-semialdehyde + Water + Nicotinamide adenine dinucleotide → L-glutamate + 2 proton + Nicotinamide adenine dinucleotide - reduced | cytosol | 1.5.1.12 | EC2741950_RS07060 | -

Genes: EC2741950_RS16180, EC2741950_RS08895, 1116009.3.2805.peg, EC2741950_RS17445, WP_000111269.1, 1116009.3.4481_18.peg, EC2741950_RS09760, WP_001295380.1, WP_000978651.1, EC2741950_RS15770, 1116009.3.1943.peg, 1116009.3.820.peg, EC2741950_RS19315, EC2741950_RS19320, EC2741950_RS15835, 1116009.3.4587.peg, 1116009.3.2962_2.peg, 1116009.3.3404_2.peg, 1116009.3.3827_1.peg, 1116009.3.3828_2.peg, EC2741950_RS07060

Subsystem: Glutamate metabolism